One subsystem of 359787.11 (emmamglass/PATHGENN), a genome-scale metabolic model of Staphylococcus aureus subsp. aureus JH1: 11 reactions and 14 genes.
The model file names no subsystems; reactions are grouped by the subsystem or pathway that their identifiers have in BiGG, VMH, KEGG or MetaCyc, so a group may be only a fragment of its pathway.
Gene identifiers with a prefix, such as pste:PSTEL_08850, appear to be sequence matches in KEGG and can belong to other species.

1. Acetyl-CoA:aralkylamine N-acetyltransferase, EC 2.3.1.87
   Serotonin + Acetyl-CoA => N-Acetylserotonin + CoA + H+  (cytosol)
   Genes: pste:PSTEL_08850

2. 5-Hydroxyindoleacetaldehyde:NAD+ oxidoreductase, EC 1.2.1.3
   5-Hydroxyindoleacetaldehyde + H2O + NAD <=> 5-Hydroxyindoleacetate + NADH + 2 H+  (cytosol)
   Genes: sau:SA1924 or sah:SaurJH1_2010 or sau:SA0162

3. Indole Acetamide Hydrolase, EC 3.5.1.4
   Indole-3-acetamide + H2O => NH3 + Indoleacetate  (cytosol)
   Genes: lagg:B0E33_10030 or vei:Veis_0353 or sah:SaurJH1_2749

4. Indole-3-acetaldehyde:NAD+ oxidoreductase, EC 1.2.1.3
   Indoleacetaldehyde + H2O + NAD <=> Indoleacetate + NADH + 2 H+  (cytosol)
   Genes: sau:SA1924 or sah:SaurJH1_2010 or sau:SA0162

5. 2-Oxoadipate Dehydrogenase Complex, EC 1.2.4.2, 1.8.1.4, 2.3.1.61
   NAD + CoA + 2-Oxoadipate <=> NADH + CO2 + Glutaryl-CoA  (cytosol)
   Genes: sav:SAV1413

6. Hydorogen-peroxide:hydrogen-peroxide oxidoreductase, EC 1.11.1.21, 1.11.1.6
   2 3-Hydroxyanthranilate + 4 O2 => 2 O2- + Cinnavalininate + 2 H2O2 + 2 H+  (cytosol)
   Genes: sau:SA1170 or rsa:RSal33209_0845

7. Arylformamidase, EC 3.5.1.9
   N-Formylkynurenine + H2O <=> L-Kynurenine + Formate + H+  (cytosol)
   Genes: smu:SMU_1172c or sply:Q5A_016075

8. Aryl-formylamine amidohydrolase, EC 3.5.1.9
   5-Hydroxy-N-formylkynurenine + H2O <=> 5-Hydroxykynurenine + Formate + H+  (cytosol)
   Genes: smu:SMU_1172c or sply:Q5A_016075

9. N-Formylanthranilate amidohydrolase, EC 3.5.1.9
   Formylanthranilate + H2O <=> Formate + H+ + Anthranilate  (cytosol)
   Genes: smu:SMU_1172c or sply:Q5A_016075

10. 2-Aminomuconate Aminohydrolase, EC 3.5.99.5
   o-Aminomuconate + H2O => NH3 + 4-Oxalocrotonate  (cytosol)
   Genes: mmai:sS8_3505

11. Indolepyruvate Decarboxylase, EC 4.1.1.43, 4.1.1.74
   Indolepyruvate + H+ <=> CO2 + Indoleacetaldehyde  (cytosol)
   Genes: schr:DWB92_02035

Subsystem: Tryptophan metabolism